THIAZOLE-SYN-GS1 in an organism or community that the file does not name
Subsystem of filtered-Reactions.tbl (DriesClose/Validation-PaRMMoSaHN), a genome-scale metabolic model of an organism or community that the file does not name. It holds 3 reactions and 5 genes.

reaction | equation | compartment | EC | gene rule | PMID
1-Deoxy-D-xylulose-5-phosphate pyruvate-lyase (carboxylating) | H+ + Pyruvate + Glyceraldehyde3-phosphate → CO2 + 1-deoxy-D-xylulose5-phosphate | cytosol | 2.2.1.7, 4.1.3.37 | MAHDIM_08040 or MAHDIM_09425 | -
RXN-9787 | L-Cysteine + a [ThiI sulfur-carrier protein]-L-cysteine → L-Alanine + a ThiI persulfide | cytosol | 2.8.1.7 | MAHDIM_02960 or MAHDIM_10165 or MAHDIM_10810 | -
RXN-9788 | 2 Reducedferredoxin + a ThiI persulfide + Adenylated-ThiS-Proteins → AMP + 2 Oxidizedferredoxin + a [ThiI sulfur-carrier protein]-L-cysteine + C-terminal Gly-NH-CH(2)-C(O)SH residue | cytosol | 2.8.1.7 | MAHDIM_02960 or MAHDIM_10165 or MAHDIM_10810 | -